De Novo Triacylglycerol Biosynthesis TG(15:0/20:0/22:6(4Z,7Z,10Z,13Z,16Z,19Z)) (SMP0088995, PW090014)

Organism: Rattus norvegicus
Category: Metabolic

Description:
A triglyceride (TG, triacylglycerol, TAG, or triacylglyceride) is an ester derived from glycerol and three fatty acids. Triglycerides are the main constituents of body fat in humans and other animals, as well as vegetable fat. They are also present in the blood to enable the bidirectional transference of adipose fat and blood glucose from the liver, and are a major component of human skin oils (Wikipedia). De novo biosynthesis of triglycerides is also known as the phosphatidic acid pathway, and it is mainly associated with the liver and adipose tissue. All membrane-localized enzymes are coloured dark green in the image. First, dihydroxyacetone phosphate (or glycerone phosphate) from glycolysis is used by the cytosolic enzyme glycerol-3-phosphate dehydrogenase [NAD(+)] to synthesize sn-glycerol 3-phosphate. Second, the mitochondrial outer membrane enzyme glycerol-3-phosphate acyltransferase esterifies an acyl-group to the sn-1 position of sn-glycerol 3-phosphate to form 1-acyl-sn-glycerol 3-phosphate (lysophosphatidic acid or LPA). The next three steps are localized to the endoplasmic reticulum membrane. The enzyme 1-acyl-sn-glycerol-3-phosphate acyltransferase converts LPA into phosphatidic acid (1,2-diacyl-sn-glycerol 3-phosphate) by esterifying an acyl-group to the sn-2 position of the glycerol backbone. Next, magnesium-dependent phosphatidate phosphatase catalyzes the conversion of phosphatidic acid into diacylglycerol. Last, the enzyme diacylglycerol O-acyltransferase synthesizes triacylglycerol from diacylglycerol and a fatty acyl-CoA.

Reactions and transport:
1. NADH + Dihydroxyacetone phosphate + Hydrogen Ion => NAD + Glycerol 3-phosphate; catalysed by Glycerol-3-phosphate dehydrogenase [NAD(+)], cytoplasmic (Gpd1l)
2. Pentadecanoyl-CoA + Glycerol 3-phosphate => Coenzyme A + LPA(15:0/0:0); catalysed by Glycerol-3-phosphate acyltransferase 2, mitochondrial (Gpat2)
3. Transport: LPA(15:0/0:0) [Mitochondrial Outer Membrane] => LPA(15:0/0:0) [Endoplasmic Reticulum Membrane]
4. Eicosanoyl-CoA + LPA(15:0/0:0) => Coenzyme A + PA(15:0/20:0); catalysed by 1-acylglycerol-3-phosphate O-acyltransferase 1
5. Water + PA(15:0/20:0) => Phosphate + DG(15:0/20:0/0:0); catalysed by Lipin 2
6. Docosahexaenoyl-CoA + DG(15:0/20:0/0:0) => Coenzyme A + TG(15:0/20:0/22:6(4Z,7Z,10Z,13Z,16Z,19Z)); catalysed by Diacylglycerol O-acyltransferase (Dgat1)

Linked pathways:
Glycolysis via Dihydroxyacetone phosphate

Proteins:
Glycerol-3-phosphate dehydrogenase [NAD(+)] (Gpd1l, D3ZAP9); Glycerol-3-phosphate acyltransferase 2, mitochondrial (Gpat2, D3ZI76); 1-acylglycerol-3-phosphate O-acyltransferase 1; Lipin 2; Diacylglycerol O-acyltransferase 1 (Dgat1, Q9ERM3)

Metabolites:
Coenzyme A; DG(15:0/20:0/0:0); Dihydroxyacetone phosphate; Docosahexaenoyl-CoA; Eicosanoyl-CoA; Glycerol 3-phosphate; Hydrogen Ion; LPA(15:0/0:0); NAD; NADH; PA(15:0/20:0); Pentadecanoyl-CoA; Phosphate; TG(15:0/20:0/22:6(4Z,7Z,10Z,13Z,16Z,19Z)); Water